A KEGG organism pathway
Organism: Salinibacterium sp. UTAS2018 (Prokaryotes > Bacteria > Actinomycetota > Salinibacterium)
Genes are placed on KEGG's reference pathway by orthology. The organism may not use every step.
Only part of this genome's gene assignments is listed here. (part 4 of 6)

Further reactions
- 2-Hydroxy-5-methyl-cis,cis-muconic semialdehyde <=> 2-Hydroxy-5-methyl-cis,cis-muconate. 2-Hydroxy-5-methyl-cis,cis-muconic semialdehyde + NAD+ + H2O <=> 2-Hydroxy-5-methyl-cis,cis-muconate + NADH + H+ (R05353, EC 1.2.1.85). Catalysed by aminomuconate-semialdehyde/2-hydroxymuconate-6-semialdehyde dehydrogenase: ESZ53_13890.
- OPC8-CoA <=> trans-2-Enoyl-OPC8-CoA. OPC8-CoA + FAD <=> trans-2-Enoyl-OPC8-CoA + FADH2 (R07888, EC 1.3.3.6). Catalysed by acyl-CoA oxidase: ESZ53_07945.
- 3-Oxo-OPC8-CoA <=> OPC6-CoA. OPC6-CoA + Acetyl-CoA <=> CoA + 3-Oxo-OPC8-CoA (R07891, EC 2.3.1.16). Catalysed by acetyl-CoA acyltransferase: ESZ53_03195, ESZ53_12790.
- OPC6-CoA <=> trans-2-Enoyl-OPC6-CoA. OPC6-CoA + FAD <=> trans-2-Enoyl-OPC6-CoA + FADH2 (R07892, EC 1.3.3.6). Catalysed by acyl-CoA oxidase: ESZ53_07945.
- 3-Oxo-OPC6-CoA <=> OPC4-CoA. OPC4-CoA + Acetyl-CoA <=> CoA + 3-Oxo-OPC6-CoA (R07895, EC 2.3.1.16). Catalysed by acetyl-CoA acyltransferase: ESZ53_03195, ESZ53_12790.
- OPC4-CoA <=> trans-2-Enoyl-OPC4-CoA. OPC4-CoA + FAD <=> trans-2-Enoyl-OPC4-CoA + FADH2 (R07896, EC 1.3.3.6). Catalysed by acyl-CoA oxidase: ESZ53_07945.
- 3-Oxo-OPC4-CoA <=> (+)-7-Isojasmonic acid CoA. (+)-7-Isojasmonic acid CoA + Acetyl-CoA <=> CoA + 3-Oxo-OPC4-CoA (R07899, EC 2.3.1.16). Catalysed by acetyl-CoA acyltransferase: ESZ53_03195, ESZ53_12790.
- Pyruvate <=> Oxaloacetate. ATP + Pyruvate + HCO3- <=> ADP + Orthophosphate + Oxaloacetate (R00344, EC 6.4.1.1). Catalysed by pyruvate carboxylase: ESZ53_01940.
- 2-Oxoglutarate <=> L-Glutamate. L-Glutamate + NADP+ + H2O <=> 2-Oxoglutarate + Ammonia + NADPH + H+ (R00248, EC 1.4.1.13, 1.4.1.4). Catalysed by glutamate dehydrogenase (NADP+): ESZ53_03335; glutamate synthase (NADPH) large chain: gltB (ESZ53_02820); glutamate synthase (NADPH) small chain: ESZ53_02815.
- D-Erythrose 4-phosphate + Glycerone phosphate <=> Sedoheptulose 1,7-bisphosphate. Sedoheptulose 1,7-bisphosphate <=> Glycerone phosphate + D-Erythrose 4-phosphate (R01829, EC 4.1.2.13). Catalysed by fructose-bisphosphate aldolase, class II: fbaA.
- Geranylgeranyl diphosphate <=> Prephytoene diphosphate. 2 Geranylgeranyl diphosphate <=> Diphosphate + Prephytoene diphosphate (R02065, EC 2.5.1.32). Catalysed by 15-cis-phytoene synthase: ESZ53_08970.
- Prephytoene diphosphate <=> 15-cis-Phytoene. Prephytoene diphosphate <=> Diphosphate + 15-cis-Phytoene (R04218, EC 2.5.1.32). Catalysed by 15-cis-phytoene synthase: ESZ53_08970.
- Dolichyl phosphate D-mannose + [Protein]-L-serine <=> (Man)1 (Ser/Thr)1. Dolichyl phosphate D-mannose + [Protein]-L-serine <=> Dolichyl phosphate + G13027 (R07620, EC 2.4.1.109). Catalysed by dolichyl-phosphate-mannose-protein mannosyltransferase: ESZ53_12935.
- CTP + D-Ribitol 5-phosphate <=> CDP-ribitol. CTP + D-Ribitol 5-phosphate <=> Diphosphate + CDP-ribitol (R02921, EC 2.7.7.40). Catalysed by ribitol-5-phosphate 2-dehydrogenase (NADP+) / D-ribitol-5-phosphate cytidylyltransferase: ESZ53_05795.
- 5-Aminopentanoate <=> 5-Oxopentanoate. 5-Aminopentanoate + 2-Oxoglutarate <=> 5-Oxopentanoate + L-Glutamate (R02274, EC 2.6.1.48). Catalysed by 4-aminobutyrate aminotransferase / (S)-3-amino-2-methylpropionate transaminase / 5-aminovalerate transaminase: gabT.
- 5-Oxopentanoate <=> Glutarate. 5-Oxopentanoate + NAD+ + H2O <=> Glutarate + NADH + H+ (R02401, EC 1.2.1.20). Catalysed by succinate-semialdehyde dehydrogenase / glutarate-semialdehyde dehydrogenase: ESZ53_02275, ESZ53_08720, ESZ53_08735, ESZ53_10265, ESZ53_13640.
- Glutaryl-CoA <=> Crotonoyl-CoA. Glutaryl-CoA + Electron-transferring flavoprotein <=> Crotonoyl-CoA + Reduced electron-transferring flavoprotein + CO2 (R02488, EC 1.3.8.6). Catalysed by glutaryl-CoA dehydrogenase: ESZ53_05680.
- L-2-Aminoadipate <=> 2-Oxoadipate. L-2-Aminoadipate + 2-Oxoglutarate <=> 2-Oxoadipate + L-Glutamate (R01939, EC 2.6.1.39). Catalysed by 2-aminoadipate transaminase: ESZ53_09555.
- D-Glycerate <=> 2-Phospho-D-glycerate. D-Glycerate + ATP <=> 2-Phospho-D-glycerate + ADP (R08572, EC 2.7.1.165). Catalysed by glycerate 2-kinase: ESZ53_04515.
- 2-Phosphoglycolate <=> Glycolate. 2-Phosphoglycolate + H2O <=> Glycolate + Orthophosphate (R01334, EC 3.1.3.18). Catalysed by phosphoglycolate phosphatase: ESZ53_09865.
- Glyoxylate + L-Glutamate <=> 2-Oxoglutarate + Glycine. Glycine + 2-Oxoglutarate <=> Glyoxylate + L-Glutamate (R00372, EC 2.6.1.-). Catalysed by 2-aminoadipate transaminase: ESZ53_09555.
- Glyoxylate <=> Glycine. L-Alanine + Glyoxylate <=> Pyruvate + Glycine (R00369, EC 2.6.1.-). Catalysed by 2-aminoadipate transaminase: ESZ53_09555.
- Malonyl-[acp] methyl ester <=> 3-Ketoglutaryl-[acp] methyl ester. Malonyl-[acp] methyl ester + Malonyl-[acyl-carrier protein] <=> 3-Ketoglutaryl-[acp] methyl ester + CO2 + Acyl-carrier protein (R10115, EC 2.3.1.179). Catalysed by 3-oxoacyl-[acyl-carrier-protein] synthase II: ESZ53_03415.
- 3-Ketoglutaryl-[acp] methyl ester <=> 3-Hydroxyglutaryl-[acp] methyl ester. 3-Ketoglutaryl-[acp] methyl ester + NADPH + H+ <=> 3-Hydroxyglutaryl-[acp] methyl ester + NADP+ (R10116, EC 1.1.1.100). Catalysed by 3-oxoacyl-[acyl-carrier protein] reductase: ESZ53_02610, ESZ53_05800, ESZ53_09765, ESZ53_10305, ESZ53_11965.
- Glutaryl-[acp] methyl ester <=> 3-Ketopimeloyl-[acp] methyl ester. Glutaryl-[acp] methyl ester + Malonyl-[acyl-carrier protein] <=> 3-Ketopimeloyl-[acp] methyl ester + CO2 + Acyl-carrier protein (R10119, EC 2.3.1.179). Catalysed by 3-oxoacyl-[acyl-carrier-protein] synthase II: ESZ53_03415.
- 3-Ketopimeloyl-[acp] methyl ester <=> 3-Hydroxypimeloyl-[acp] methyl ester. 3-Ketopimeloyl-[acp] methyl ester + NADPH + H+ <=> 3-Hydroxypimeloyl-[acp] methyl ester + NADP+ (R10120, EC 1.1.1.100). Catalysed by 3-oxoacyl-[acyl-carrier protein] reductase: ESZ53_02610, ESZ53_05800, ESZ53_09765, ESZ53_10305, ESZ53_11965.
- 2-Methoxy-6-all-trans-polyprenyl-1,4-benzoquinol <=> 5-Methoxy-2-methyl-3-(all-trans-polyprenyl)benzene-1,4-diol. S-Adenosyl-L-methionine + 2-Methoxy-6-all-trans-polyprenyl-1,4-benzoquinol <=> S-Adenosyl-L-homocysteine + 5-Methoxy-2-methyl-3-(all-trans-polyprenyl)benzene-1,4-diol (R09737, EC 2.1.1.201). Catalysed by demethylmenaquinone methyltransferase / 2-methoxy-6-polyprenyl-1,4-benzoquinol methylase: ubiE.
- UDP-glucose <=> UDP-glucuronate. UDP-glucose + H2O + 2 NAD+ <=> UDP-glucuronate + 2 NADH + 2 H+ (R00286, EC 1.1.1.22). Catalysed by UDPglucose 6-dehydrogenase: ESZ53_05870.
- Xylitol <=> D-Xylulose. Xylitol + NAD+ <=> D-Xylulose + NADH + H+ (R01896, EC 1.1.1.14). Catalysed by L-iditol 2-dehydrogenase: ESZ53_03925.
- D-Xylulose <=> D-Xylulose 5-phosphate. ATP + D-Xylulose <=> ADP + D-Xylulose 5-phosphate (R01639, EC 2.7.1.17). Catalysed by xylulokinase: xylB (ESZ53_14065).
- (GlcA)2 (GlcN)1 (GlcNAc)1 (S)2 <=> (GlcA)2 (GlcNAc)2 (S)2. Acetyl-CoA + G13037 <=> CoA + G13038 (R07815, EC 2.3.1.78). Catalysed by heparan-alpha-glucosaminide N-acetyltransferase: ESZ53_10030.
- (3S)-3-Hydroxyadipyl-CoA <=> 3-Oxoadipyl-CoA. (3S)-3-Hydroxyadipyl-CoA + NAD+ <=> 3-Oxoadipyl-CoA + NADH + H+ (R06941, EC 1.1.1.35). Catalysed by 3-hydroxyacyl-CoA dehydrogenase: ESZ53_06415.
- 3-Oxoadipyl-CoA <=> Succinyl-CoA. Succinyl-CoA + Acetyl-CoA <=> CoA + 3-Oxoadipyl-CoA (R00829, EC 2.3.1.16). Catalysed by acetyl-CoA acyltransferase: ESZ53_03195, ESZ53_12790.
- Coproporphyrin III <=> Fe-coproporphyrin III. Fe-coproporphyrin III + 2 H+ <=> Coproporphyrin III + Fe2+ (R11329, EC 4.99.1.9). Catalysed by protoporphyrin/coproporphyrin ferrochelatase: ESZ53_09950.
- L-Galactose <=> L-Galactono-1,4-lactone. L-Galactose + NAD+ <=> L-Galactono-1,4-lactone + NADH + H+ (R07675, EC 1.1.1.122). Catalysed by D-threo-aldose 1-dehydrogenase: ESZ53_03935, ESZ53_09210.
- Isopenicillin N <=> Penicillin N (R04147, EC 5.1.1.17). Catalysed by isopenicillin-N epimerase: ESZ53_08205.
- Oxaloacetate <=> L-Aspartate. L-Aspartate + 2-Oxoglutarate <=> Oxaloacetate + L-Glutamate (R00355, EC 2.6.1.1). Catalysed by aspartate aminotransferase: ESZ53_12035.
- 5,10-Methylenetetrahydromethanopterin <=> 5-Methyl-5,6,7,8-tetrahydromethanopterin. 5,10-Methylenetetrahydromethanopterin + Reduced coenzyme F420 <=> 5-Methyl-5,6,7,8-tetrahydromethanopterin + Coenzyme F420 (R04464, EC 1.5.98.2). Catalysed by 5,10-methylenetetrahydromethanopterin reductase: ESZ53_01560.
- (6Z,9Z,12Z,15Z,18Z,21Z)-Tetracosahexaenoyl-CoA => (2E,6Z,9Z,12Z,15Z,18Z,21Z)-Tetracosaheptaenoyl-CoA. (6Z,9Z,12Z,15Z,18Z,21Z)-Tetracosahexaenoyl-CoA + Oxygen <=> (2E,6Z,9Z,12Z,15Z,18Z,21Z)-Tetracosaheptaenoyl-CoA + Hydrogen peroxide (R07934, EC 1.3.3.6). Catalysed by acyl-CoA oxidase: ESZ53_07945.
- (6Z,9Z,12Z,15Z,18Z)-Tetracosapentaenoyl-CoA => (2E,6Z,9Z,12Z,15Z,18Z)-Tetracosahexaenoyl-CoA. (6Z,9Z,12Z,15Z,18Z)-Tetracosapentaenoyl-CoA + Oxygen <=> (2E,6Z,9Z,12Z,15Z,18Z)-Tetracosahexaenoyl-CoA + Hydrogen peroxide (R07950, EC 1.3.3.6). Catalysed by acyl-CoA oxidase: ESZ53_07945.
- Anthraniloyl-CoA <=> 2-Methylquinolin-4-ol. Anthraniloyl-CoA + 2 Malonyl-CoA <=> 2-Methylquinolin-4-ol + 3 CO2 + 3 CoA (R12049, EC 2.3.1.-). Catalysed by acyl carrier protein: ESZ53_03410.
- Indoleglycerol phosphate <=> Indole. Indoleglycerol phosphate <=> Indole + D-Glyceraldehyde 3-phosphate (R02340, EC 4.2.1.20). Catalysed by tryptophan synthase alpha chain: ESZ53_02830; tryptophan synthase beta chain: trpB.
- Nitrite <=> Nitric oxide. Nitric oxide + H2O + Ferricytochrome c <=> Nitrite + Ferrocytochrome c + H+ (R00783, EC 1.7.2.1). Catalysed by nitrite reductase (NO-forming): ESZ53_11400.
- Nitrite <=> Nitric oxide. Nitric oxide + H2O + Oxidized azurin <=> Nitrite + Reduced azurin + H+ (R00785, EC 1.7.2.1). Catalysed by nitrite reductase (NO-forming): ESZ53_11400.
- Acetate <=> Acetyl-CoA. ATP + Acetate + CoA <=> AMP + Diphosphate + Acetyl-CoA (R00235, EC 6.2.1.1). Catalysed by acetyl-CoA synthetase: acs (ESZ53_12310).
- L-Gulonate <=> L-Gulono-1,4-lactone. L-Gulono-1,4-lactone + H2O <=> L-Gulonate (R02933, EC 3.1.1.17). Catalysed by gluconolactonase: ESZ53_09160.
- 2-Aminomuconate semialdehyde <=> 2-Aminomuconate. 2-Aminomuconate semialdehyde + NAD+ + H2O <=> 2-Aminomuconate + H+ + NADH (R03889, EC 1.2.1.32). Catalysed by aminomuconate-semialdehyde/2-hydroxymuconate-6-semialdehyde dehydrogenase: ESZ53_13890.
- 2-Oxo-3-hydroxy-4-phosphobutanoate <=> O-Phospho-4-hydroxy-L-threonine. O-Phospho-4-hydroxy-L-threonine + 2-Oxoglutarate <=> 2-Oxo-3-hydroxy-4-phosphobutanoate + L-Glutamate (R05085, EC 2.6.1.52). Catalysed by phosphoserine aminotransferase: ESZ53_06200.
- Pyridoxine phosphate <=> Pyridoxal phosphate. Pyridoxine phosphate + Oxygen <=> Hydrogen peroxide + Pyridoxal phosphate (R00278, EC 1.4.3.5). Catalysed by pyridoxamine 5'-phosphate oxidase: pdxH (ESZ53_06000).
- D-Galactonate <=> 2-Dehydro-3-deoxy-D-galactonate. D-Galactonate <=> 2-Dehydro-3-deoxy-D-galactonate + H2O (R03033, EC 4.2.1.6). Catalysed by galactonate dehydratase: dgoD (ESZ53_10970).
- Thiamin monophosphate <=> Thiamine. Thiamin monophosphate + H2O <=> Thiamine + Orthophosphate (R02135, EC 3.1.3.100). Catalysed by ribosome biogenesis GTPase / thiamine phosphate phosphatase: rsgA (ESZ53_01130).
- 2-trans,6-trans-Farnesal <=> Farnesoic acid. 2-trans,6-trans-Farnesal + NAD+ + H2O <=> Farnesoic acid + NADH + H+ (R08146, EC 1.2.1.3). Catalysed by aldehyde dehydrogenase (NAD+): ESZ53_00510.
- Coenzyme F420-0 <=> Coenzyme F420-1. Coenzyme F420-0 + GTP + L-Glutamate <=> Coenzyme F420-1 + GDP + Orthophosphate (R09399, EC 6.3.2.31). Catalysed by coenzyme F420-0:L-glutamate ligase / coenzyme F420-1:gamma-L-glutamate ligase: cofE (ESZ53_05060).
- Coenzyme F420-1 <=> Coenzyme F420. Coenzyme F420-1 + GTP + L-Glutamate <=> Coenzyme F420 + GDP + Orthophosphate (R09400, EC 6.3.2.34). Catalysed by coenzyme F420-0:L-glutamate ligase / coenzyme F420-1:gamma-L-glutamate ligase: cofE.
- L-Threonine <=> 2-Oxobutanoate. L-Threonine <=> 2-Oxobutanoate + Ammonia (R00996, EC 4.3.1.19). Catalysed by threonine dehydratase: ESZ53_13270.
- 6-Amino-6-deoxyfutalosine <=> Futalosine. 6-Amino-6-deoxyfutalosine + H2O <=> Futalosine + Ammonia (R10695, EC 3.5.4.40). Catalysed by aminodeoxyfutalosine deaminase: ESZ53_12275.
- Very-long-chain acyl-CoA <=> Very-long-chain alpha-carboxyacyl-CoA. ATP + Very-long-chain acyl-CoA + HCO3- <=> ADP + Orthophosphate + Very-long-chain alpha-carboxyacyl-CoA (R13256, EC 6.4.1.-). Catalysed by acetyl-CoA/propionyl-CoA/long-chain acyl-CoA carboxylase, biotin carboxylase, biotin carboxyl carrier protein: ESZ53_05920; propionyl-CoA/long-chain acyl-CoA carboxylase carboxyl transferase subunit: ESZ53_05885.
- L-Arginine <=> L-Ornithine + Urea. L-Arginine + H2O <=> L-Ornithine + Urea (R00551, EC 3.5.3.1). Catalysed by arginase: ESZ53_00975.
- L-Aspartate 4-semialdehyde <=> L-2,4-Diaminobutanoate. L-Glutamate + L-Aspartate 4-semialdehyde <=> 2-Oxoglutarate + L-2,4-Diaminobutanoate (R06977, EC 2.6.1.76). Catalysed by L-2,4-diaminobutyrate transaminase: ESZ53_10310.
- Propanoyl-CoA <=> Propenoyl-CoA. Propanoyl-CoA + Oxygen <=> Propenoyl-CoA + Hydrogen peroxide (R12356, EC 1.3.3.6). Catalysed by acyl-CoA oxidase: ESZ53_07945.
- 3-Oxopropanoate <=> Acetyl-CoA. 3-Oxopropanoate + CoA + NAD+ <=> Acetyl-CoA + CO2 + NADH + H+ (R00705, EC 1.2.1.18, 1.2.1.27). Catalysed by malonate-semialdehyde dehydrogenase (acetylating) / methylmalonate-semialdehyde dehydrogenase: ESZ53_13365.
- 3-Oxopropanoate <=> Acetyl-CoA. 3-Oxopropanoate + CoA + NADP+ <=> Acetyl-CoA + CO2 + NADPH + H+ (R00706, EC 1.2.1.18). Catalysed by malonate-semialdehyde dehydrogenase (acetylating) / methylmalonate-semialdehyde dehydrogenase: ESZ53_13365.
- Reduced FMN <=> FMN. Reduced FMN + NAD+ <=> FMN + NADH + H+ (R05705, EC 1.5.1.39). Catalysed by FMN reductase [NAD(P)H]: ESZ53_04855.
- 3,4-Dihydroxyphenylacetate <=> 2-Hydroxy-5-carboxymethylmuconate semialdehyde. 3,4-Dihydroxyphenylacetate + Oxygen <=> 2-Hydroxy-5-carboxymethylmuconate semialdehyde (R03303, EC 1.13.11.15). Catalysed by 3,4-dihydroxyphenylacetate 2,3-dioxygenase: ESZ53_13895.
- Ascorbate <=> L-Ascorbate 6-phosphate. Protein N(pi)-phospho-L-histidine + Ascorbate <=> Protein histidine + L-Ascorbate 6-phosphate (R07671, EC 2.7.1.194). Catalysed by ascorbate PTS system EIIA or EIIAB component: ESZ53_11425, ESZ53_12630; ascorbate PTS system EIIB component: ESZ53_11430, ESZ53_12635.
- L-Ribulose 5-phosphate <=> D-Xylulose 5-phosphate (R05850, EC 5.1.3.4). Catalysed by L-ribulose-5-phosphate 4-epimerase: ESZ53_11720.
- (GalNAc)2 (GlcA)1 (S)1 <=> DWA-2. G13043 + H2O <=> DWA-2 + N-Acetylgalactosamine (R07824, EC 3.2.1.35). Catalysed by hyaluronoglucosaminidase: ESZ53_09340.
- Acetoacetate <=> (R)-3-Hydroxybutanoate. (R)-3-Hydroxybutanoate + NAD+ <=> Acetoacetate + NADH + H+ (R01361, EC 1.1.1.30). Catalysed by 3-hydroxybutyrate dehydrogenase: ESZ53_00620.
- 3-Aminopropanal <=> beta-Alanine. 3-Aminopropanal + NAD+ + H2O <=> beta-Alanine + NADH + H+ (R00904, EC 1.2.1.3). Catalysed by aldehyde dehydrogenase (NAD+): ESZ53_00510.
- UDP-2-acetamido-3-amino-2,3-dideoxy-alpha-D-glucuronate <=> UDP-2,3-diacetamido-2,3-dideoxy-alpha-D-glucuronate. Acetyl-CoA + UDP-2-acetamido-3-amino-2,3-dideoxy-alpha-D-glucuronate <=> CoA + UDP-2,3-diacetamido-2,3-dideoxy-alpha-D-glucuronate (R10100, EC 2.3.1.201). Catalysed by UDP-2-acetamido-3-amino-2,3-dideoxy-glucuronate N-acetyltransferase: ESZ53_05710.
- GDP-mannose <=> GDP-4-dehydro-6-deoxy-D-mannose. GDP-mannose <=> GDP-4-dehydro-6-deoxy-D-mannose + H2O (R00888, EC 4.2.1.47). Catalysed by GDPmannose 4,6-dehydratase: ESZ53_05665, ESZ53_05670.
- Agmatine <=> Putrescine. Agmatine + H2O <=> Putrescine + Urea (R01157, EC 3.5.3.11). Catalysed by agmatinase: speB (ESZ53_07345).
- N4-Acetylaminobutanal <=> 4-Acetamidobutanoate. N4-Acetylaminobutanal + NAD+ + H2O <=> 4-Acetamidobutanoate + NADH + H+ (R05050, EC 1.2.1.3). Catalysed by aldehyde dehydrogenase (NAD+): ESZ53_00510.
- 1-Acyl-sn-glycerol 3-phosphate <=> Phosphatidate. Phosphatidate + CoA <=> 1-Acyl-sn-glycerol 3-phosphate + Acyl-CoA (R02241, EC 2.3.1.51). Catalysed by 1-acyl-sn-glycerol-3-phosphate acyltransferase: ESZ53_01960, ESZ53_05125.
- 2,5-Dioxopentanoate <=> 2-Oxoglutarate. 2,5-Dioxopentanoate + NADP+ + H2O <=> 2-Oxoglutarate + NADPH + H+ (R00264, EC 1.2.1.3). Catalysed by aldehyde dehydrogenase (NAD+): ESZ53_00510.
- (S)-1-Pyrroline-5-carboxylate <=> L-Proline. L-Proline + NAD+ <=> (S)-1-Pyrroline-5-carboxylate + NADH + H+ (R01248, EC 1.5.1.2). Catalysed by pyrroline-5-carboxylate reductase: proC.
- Phosphatidate <=> CDP-diacylglycerol. CTP + Phosphatidate <=> Diphosphate + CDP-diacylglycerol (R01799, EC 2.7.7.41). Catalysed by phosphatidate cytidylyltransferase: ESZ53_04805.
- L-Arogenate <=> L-Phenylalanine. L-Arogenate <=> L-Phenylalanine + H2O + CO2 (R00691, EC 4.2.1.51). Catalysed by prephenate dehydratase: pheA.
- Sphingosine 1-phosphate <=> Ethanolamine phosphate. Sphingosine 1-phosphate <=> Ethanolamine phosphate + Hexadecenal (R06516, EC 4.1.2.27). Catalysed by sphinganine-1-phosphate aldolase: ESZ53_13650.
- Betaine aldehyde <=> Betaine. Betaine aldehyde + NAD+ + H2O <=> Betaine + NADH + 2 H+ (R02565, EC 1.2.1.8). Catalysed by betaine-aldehyde dehydrogenase: ESZ53_00755.
- Betaine aldehyde <=> Betaine. Betaine aldehyde + NADP+ + H2O <=> Betaine + NADPH + 2 H+ (R02566, EC 1.2.1.8). Catalysed by betaine-aldehyde dehydrogenase: ESZ53_00755.
- D-Glucose 1-phosphate <=> D-Glucose 6-phosphate (R08639, EC 5.4.2.2). Catalysed by phosphoglucomutase: ESZ53_08550.
- UDP-N-acetyl-alpha-D-glucosamine <=> UDP-N-acetyl-D-mannosamine (R00420, EC 5.1.3.14). Catalysed by UDP-N-acetylglucosamine 2-epimerase (non-hydrolysing): ESZ53_05745.
- UDP-alpha-D-galactose <=> UDP-alpha-D-galactofuranose (R00505, EC 5.4.99.9). Catalysed by UDP-galactopyranose mutase: glf (ESZ53_05825).
- Hexadecanoic acid <=> Palmitoyl-CoA. ATP + Hexadecanoic acid + CoA <=> AMP + Palmitoyl-CoA + Diphosphate (R01280, EC 6.2.1.3). Catalysed by long-chain-fatty-acid---CoA ligase: ESZ53_01955, ESZ53_13060.
- D-Ribose 5-phosphate <=> 5-Phospho-alpha-D-ribose 1-diphosphate. ATP + D-Ribose 5-phosphate <=> AMP + 5-Phospho-alpha-D-ribose 1-diphosphate (R01049, EC 2.7.6.1). Catalysed by ribose-phosphate pyrophosphokinase: ESZ53_13055.
- D-Ribose 5-phosphate + D-Glyceraldehyde 3-phosphate + L-Glutamine <=> Pyridoxal phosphate. D-Ribose 5-phosphate + D-Glyceraldehyde 3-phosphate + L-Glutamine <=> Pyridoxal phosphate + L-Glutamate + 3 H2O + Orthophosphate (R10089, EC 4.3.3.6). Catalysed by pyridoxal 5'-phosphate synthase pdxS subunit: pdxS (ESZ53_03110); pyridoxal 5'-phosphate synthase pdxT subunit: pdxT (ESZ53_03105).
- 2-Oxoadipate <=> Glutaryl-CoA. 2-Oxoadipate + CoA + NAD+ <=> Glutaryl-CoA + CO2 + NADH + H+ (R01933, EC 1.2.1.-). Catalysed by dihydrolipoyl dehydrogenase: lpdA.
- Malonyl-[acyl-carrier protein] + Hexadecanoyl-[acp] <=> 3-Oxostearoyl-[acp]. Hexadecanoyl-[acp] + Malonyl-[acyl-carrier protein] <=> 3-Oxostearoyl-[acp] + Acyl-carrier protein + CO2 (R07762, EC 2.3.1.179). Catalysed by 3-oxoacyl-[acyl-carrier-protein] synthase II: ESZ53_03415.
- 3-Oxostearoyl-[acp] <=> (3R)-3-Hydroxyoctadecanoyl-[acyl-carrier protein]. 3-Oxostearoyl-[acp] + NADPH + H+ <=> (3R)-3-Hydroxyoctadecanoyl-[acyl-carrier protein] + NADP+ (R07763, EC 1.1.1.100). Catalysed by 3-oxoacyl-[acyl-carrier protein] reductase: ESZ53_02610, ESZ53_05800, ESZ53_09765, ESZ53_10305, ESZ53_11965.
- Octanoic acid <=> [Lipoyl-carrier protein E2]-N6-octanoyl-L-lysine. ATP + Octanoic acid + Lipoyl-carrier protein E2 <=> [Lipoyl-carrier protein E2]-N6-octanoyl-L-lysine + AMP + Diphosphate (R12429, EC 6.3.1.20). Catalysed by lipoate---protein ligase: ESZ53_10805.
- Retinol <=> Retinal. Retinol + NAD+ <=> Retinal + NADH + H+ (R02124, EC 1.1.1.1, 1.1.1.105). Catalysed by alcohol dehydrogenase, propanol-preferring: ESZ53_01825, ESZ53_02280; all-trans-retinol dehydrogenase (NAD+): ESZ53_07895.
- CoA <=> Acyl-carrier protein. CoA + Apo-[acyl-carrier protein] <=> Adenosine 3',5'-bisphosphate + Acyl-carrier protein (R01625, EC 2.7.8.7). Catalysed by holo-[acyl-carrier protein] synthase: ESZ53_07005.
- Acetoacetyl-CoA <=> Acetoacetate. Succinyl-CoA + Acetoacetate <=> Succinate + Acetoacetyl-CoA (R00410, EC 2.8.3.5). Catalysed by 3-oxoacid CoA-transferase subunit A: ESZ53_00610; 3-oxoacid CoA-transferase subunit B: ESZ53_00605.
- Poly-beta-hydroxybutyrate <=> (R)-3-((R)-3-Hydroxybutanoyloxy)butanoate. Poly-beta-hydroxybutyrate + H2O <=> Poly[(R)-3-hydroxybutanoate]x + (R)-3-((R)-3-Hydroxybutanoyloxy)butanoate (R05118, EC 3.1.1.75). Catalysed by poly(3-hydroxybutyrate) depolymerase: ESZ53_14140.
- 3-Oxopropanoate <=> beta-Alanine. beta-Alanine + 2-Oxoglutarate <=> 3-Oxopropanoate + L-Glutamate (R00908, EC 2.6.1.19, 2.6.1.55). Catalysed by 4-aminobutyrate aminotransferase / (S)-3-amino-2-methylpropionate transaminase / 5-aminovalerate transaminase: gabT; taurine---2-oxoglutarate transaminase: ESZ53_08805, ESZ53_10855.
- Propanoyl-CoA <=> Propanoyl phosphate. Propanoyl-CoA + Orthophosphate <=> Propanoyl phosphate + CoA (R00921, EC 2.3.1.8). Catalysed by phosphate acetyltransferase: ESZ53_12185.
- Propanoyl-CoA <=> 2-Methylacetoacetyl-CoA. Propanoyl-CoA + Acetyl-CoA <=> CoA + 2-Methylacetoacetyl-CoA (R00927, EC 2.3.1.16). Catalysed by acetyl-CoA acyltransferase: ESZ53_03195, ESZ53_12790.
- Propanoyl-CoA <=> Enzyme N6-(S-propyldihydrolipoyl)lysine. Propanoyl-CoA + Enzyme N6-(dihydrolipoyl)lysine <=> CoA + Enzyme N6-(S-propyldihydrolipoyl)lysine (R10998, EC 2.3.1.168). Catalysed by 2-oxoisovalerate dehydrogenase E2 component (dihydrolipoyl transacylase): ESZ53_04465, ESZ53_09425.
- Fumarate <=> L-Aspartate. L-Aspartate <=> Fumarate + Ammonia (R00490, EC 4.3.1.1). Catalysed by aspartate ammonia-lyase: ESZ53_00460.
- L-Glutamate <=> L-Glutamine. L-Glutamine + H2O <=> L-Glutamate + Ammonia (R00256, EC 3.5.1.2, 6.3.5.5). Catalysed by carbamoyl-phosphate synthase large subunit: carB; carbamoyl-phosphate synthase small subunit: carA; phosphoribosylformylglycinamidine synthase subunit PurQ / glutaminase: purQ.
- L-Glutamate <=> D-Glutamate (R00260, EC 5.1.1.3). Catalysed by glutamate racemase: ESZ53_13995.
- 2-Oxoglutarate <=> L-Glutamate. 2 L-Glutamate + NADP+ <=> L-Glutamine + 2-Oxoglutarate + NADPH + H+ (R00114, EC 1.4.1.13). Catalysed by glutamate synthase (NADPH) large chain: gltB; glutamate synthase (NADPH) small chain: ESZ53_02815.
- L-Glutamate <=> (S)-1-Pyrroline-5-carboxylate. (S)-1-Pyrroline-5-carboxylate + NAD+ + 2 H2O <=> L-Glutamate + NADH + H+ (R00707, EC 1.2.1.88). Catalysed by RHH-type transcriptional regulator, proline utilization regulon repressor / proline dehydrogenase / delta 1-pyrroline-5-carboxylate dehydrogenase: ESZ53_10135.
- (4R)-4-Hydroxy-2-oxoglutarate <=> L-erythro-4-Hydroxyglutamate. L-erythro-4-Hydroxyglutamate + 2-Oxoglutarate <=> (4R)-4-Hydroxy-2-oxoglutarate + L-Glutamate (R05052, EC 2.6.1.1). Catalysed by aspartate aminotransferase: ESZ53_12035.
- L-erythro-4-Hydroxyglutamate <=> L-1-Pyrroline-3-hydroxy-5-carboxylate. L-1-Pyrroline-3-hydroxy-5-carboxylate + NAD+ + 2 H2O <=> L-erythro-4-Hydroxyglutamate + NADH + H+ (R04444, EC 1.2.1.88). Catalysed by RHH-type transcriptional regulator, proline utilization regulon repressor / proline dehydrogenase / delta 1-pyrroline-5-carboxylate dehydrogenase: ESZ53_10135.
- L-erythro-4-Hydroxyglutamate <=> L-1-Pyrroline-3-hydroxy-5-carboxylate. L-1-Pyrroline-3-hydroxy-5-carboxylate + NADP+ + 2 H2O <=> L-erythro-4-Hydroxyglutamate + NADPH + H+ (R04445, EC 1.2.1.88). Catalysed by RHH-type transcriptional regulator, proline utilization regulon repressor / proline dehydrogenase / delta 1-pyrroline-5-carboxylate dehydrogenase: ESZ53_10135.
- L-erythro-4-Hydroxyglutamate <=> L-4-Hydroxyglutamate semialdehyde. L-erythro-4-Hydroxyglutamate + NADH + H+ <=> L-4-Hydroxyglutamate semialdehyde + NAD+ + H2O (R05051, EC 1.2.1.88). Catalysed by RHH-type transcriptional regulator, proline utilization regulon repressor / proline dehydrogenase / delta 1-pyrroline-5-carboxylate dehydrogenase: ESZ53_10135.
- Pyridoxine <=> Pyridoxine phosphate. ATP + Pyridoxine <=> ADP + Pyridoxine phosphate (R01909, EC 2.7.1.35). Catalysed by pyridoxine kinase: pdxY (ESZ53_09730).
- Glycine <=> L-2-Amino-3-oxobutanoic acid. Acetyl-CoA + Glycine <=> CoA + L-2-Amino-3-oxobutanoic acid (R00371, EC 2.3.1.29). Catalysed by glycine C-acetyltransferase: ESZ53_11805.
- L-Threonine <=> L-2-Amino-3-oxobutanoic acid. L-Threonine + NAD+ <=> L-2-Amino-3-oxobutanoic acid + NADH + H+ (R01465, EC 1.1.1.103). Catalysed by threonine 3-dehydrogenase: ESZ53_11810.
- alpha-Aminopropiononitrile <=> Alanine. alpha-Aminopropiononitrile + 2 H2O <=> Alanine + Ammonia (R03542, EC 3.5.5.1). Catalysed by nitrilase: ESZ53_09115.
- gamma-Amino-gamma-cyanobutanoate <=> Glutamate. gamma-Amino-gamma-cyanobutanoate + 2 H2O <=> Glutamate + Ammonia (R01887, EC 3.5.5.1). Catalysed by nitrilase: ESZ53_09115.
- Pyruvate <=> (S)-Lactate. (S)-Lactate + 2 Ferricytochrome c <=> Pyruvate + 2 Ferrocytochrome c + 2 H+ (R00196, EC 1.1.2.3). Catalysed by L-lactate dehydrogenase (cytochrome): ESZ53_10640.
- Acetate <=> Acetyl adenylate. ATP + Acetate <=> Diphosphate + Acetyl adenylate (R00316, EC 6.2.1.1). Catalysed by acetyl-CoA synthetase: acs.
- Acetyl adenylate <=> Acetyl-CoA. Acetyl adenylate + CoA <=> AMP + Acetyl-CoA (R00236, EC 6.2.1.1). Catalysed by acetyl-CoA synthetase: acs.
- Acetaldehyde <=> Acetate. Acetaldehyde + NAD+ + H2O <=> Acetate + NADH + H+ (R00710, EC 1.2.1.3). Catalysed by aldehyde dehydrogenase (NAD+): ESZ53_00510.
- Pyruvate <=> Acetyl-CoA. Pyruvate + CoA + NAD+ <=> Acetyl-CoA + CO2 + NADH + H+ (R00209, EC 1.2.1.104). Catalysed by pyruvate dehydrogenase E1 component subunit alpha: pdhA (ESZ53_11335); pyruvate dehydrogenase E1 component subunit beta: ESZ53_11340; pyruvate dehydrogenase E1 component: aceE (ESZ53_03390); dihydrolipoyl dehydrogenase: lpdA; pyruvate dehydrogenase E2 component (dihydrolipoyllysine-residue acetyltransferase): ESZ53_03295, ESZ53_11345.
- Pyruvate <=> (S)-Lactate. (S)-Lactate + NAD+ <=> Pyruvate + NADH + H+ (R00703, EC 1.1.1.27). Catalysed by L-lactate dehydrogenase: ESZ53_13710.
- Pyruvate <=> L-Cysteine. L-Cysteine + H2O <=> Hydrogen sulfide + Pyruvate + Ammonia (R00782, EC 4.4.1.13). Catalysed by cysteine-S-conjugate beta-lyase: ESZ53_13705.
- L-Cystine <=> Thiocysteine. L-Cystine + H2O <=> Pyruvate + Ammonia + Thiocysteine (R02408, EC 4.4.1.13). Catalysed by cysteine-S-conjugate beta-lyase: ESZ53_13705.
- L-Cysteate <=> 3-Sulfopyruvate. L-Cysteate + 2-Oxoglutarate <=> 3-Sulfopyruvate + L-Glutamate (R02433, EC 2.6.1.1). Catalysed by aspartate aminotransferase: ESZ53_12035.
- D-Alanine <=> D-Alanyl-D-alanine. ATP + 2 D-Alanine <=> ADP + Orthophosphate + D-Alanyl-D-alanine (R01150, EC 6.3.2.4). Catalysed by D-alanine-D-alanine ligase: ESZ53_05115, ESZ53_09560.
- Pyruvate <=> Mercaptopyruvate. Mercaptopyruvate + Thioredoxin <=> Hydrogen sulfide + Pyruvate + Thioredoxin disulfide (R03105, EC 2.8.1.2). Catalysed by thiosulfate/3-mercaptopyruvate sulfurtransferase: ESZ53_03170, ESZ53_13845.
- 3-Sulfinylpyruvate <=> 3-Sulfino-L-alanine. 3-Sulfino-L-alanine + 2-Oxoglutarate <=> 3-Sulfinylpyruvate + L-Glutamate (R02619, EC 2.6.1.1). Catalysed by aspartate aminotransferase: ESZ53_12035.
- 3-Sulfino-L-alanine <=> Sulfur dioxide. 3-Sulfino-L-alanine <=> L-Alanine + Sulfur dioxide (R00863, EC 4.1.1.12). Catalysed by aspartate 4-decarboxylase: ESZ53_11080.
- L-Cysteine + [Enzyme]-cysteine <=> [Enzyme]-S-sulfanylcysteine. [Enzyme]-cysteine + L-Cysteine <=> [Enzyme]-S-sulfanylcysteine + L-Alanine (R07460, EC 2.8.1.7). Catalysed by cysteine desulfurase: ESZ53_03655, ESZ53_04755.
- Taurine <=> Sulfoacetaldehyde. Taurine + 2-Oxoglutarate <=> Sulfoacetaldehyde + L-Glutamate (R01684, EC 2.6.1.55). Catalysed by taurine---2-oxoglutarate transaminase: ESZ53_08805, ESZ53_10855.
- Mercaptopyruvate <=> L-Cysteine. L-Cysteine + 2-Oxoglutarate <=> Mercaptopyruvate + Glutamate (R00896, EC 2.6.1.1). Catalysed by aspartate aminotransferase: ESZ53_12035.
- Phosphoenolpyruvate <=> Pyruvate. Nucleoside triphosphate + Pyruvate <=> NDP + Phosphoenolpyruvate (R02320, EC 2.7.1.40). Catalysed by pyruvate kinase: pyk.
- Oxaloacetate <=> L-Aspartate. L-Aspartate + H2O + Oxygen <=> Oxaloacetate + Ammonia + Hydrogen peroxide (R00357, EC 1.4.3.16). Catalysed by L-aspartate oxidase: nadB.
- 2-Oxoglutarate <=> Succinyl-CoA. 2-Oxoglutarate + CoA + NAD+ <=> Succinyl-CoA + CO2 + NADH + H+ (R08549, EC 1.2.1.105). Catalysed by dihydrolipoyl dehydrogenase: lpdA; multifunctional 2-oxoglutarate metabolism enzyme: ESZ53_01110.
- D-Glutamate <=> D-Glutamine. D-Glutamine + H2O <=> D-Glutamate + Ammonia (R01579, EC 3.5.1.2). Catalysed by phosphoribosylformylglycinamidine synthase subunit PurQ / glutaminase: purQ.
- 2-Hydroxy-6-oxoocta-2,4,7-trienoate <=> 3-Vinylcatechol. 3-Vinylcatechol + Oxygen <=> 2-Hydroxy-6-oxoocta-2,4,7-trienoate (R05404, EC 1.13.11.2). Catalysed by catechol 2,3-dioxygenase: ESZ53_08360.
- 2-Methylpropanoyl-CoA <=> 2-Methylprop-2-enoyl-CoA. 2-Methylpropanoyl-CoA + Acceptor <=> 2-Methylprop-2-enoyl-CoA + Reduced acceptor (R02661, EC 1.3.8.5). Catalysed by short-chain 2-methylacyl-CoA dehydrogenase: ESZ53_04420.
- (S)-3-Hydroxyisobutyrate <=> (S)-Methylmalonate semialdehyde. (S)-3-Hydroxyisobutyrate + NAD+ <=> (S)-Methylmalonate semialdehyde + NADH + H+ (R05066, EC 1.1.1.31). Catalysed by 3-hydroxyisobutyrate dehydrogenase: ESZ53_08625.
- (S)-Methylmalonate semialdehyde <=> Propanoyl-CoA. (S)-Methylmalonate semialdehyde + CoA + NAD+ <=> Propanoyl-CoA + CO2 + NADH + H+ (R00935, EC 1.2.1.27). Catalysed by malonate-semialdehyde dehydrogenase (acetylating) / methylmalonate-semialdehyde dehydrogenase: ESZ53_13365.
- (S)-Methylmalonate semialdehyde <=> Methylmalonate. (S)-Methylmalonate semialdehyde + NAD+ + H2O <=> Methylmalonate + NADH + H+ (R03869, EC 1.2.1.3). Catalysed by aldehyde dehydrogenase (NAD+): ESZ53_00510.

Name of this pathway: Metabolic pathways - Salinibacterium sp. UTAS2018
KEGG pathway sala01100
